Urea cycle in Acidaminococcus fermentans DSM 20731
Subsystem of AGORA 1.03 Acidaminococcus fermentans DSM 20731, a genome-scale metabolic model of Acidaminococcus fermentans DSM 20731. It holds 8 reactions and 7 genes.

reaction | equation | compartment | EC | gene rule | PMID
ACGS: N-acetylglutamate synthase | Acetyl-CoA + L-glutamate(1-) -> N-acetyl-L-glutamate(2-) + CoA + H+ | cytosol | 2.3.1.1 | - | -
ACODAr: Acetylornithine deacetylase, reversible | N(2)-acetyl-L-ornithine + H2O <-> acetate + Ornithine | cytosol | - | g.2555.peg.1984 or g.2555.peg.1047 | -
OCBT: ornithine carbamoyltransferase | Carbamoyl phosphate + Ornithine <-> L-citrulline + H+ + phosphate | cytosol | 2.1.3.3 | g.2555.peg.1685 | -
ORNDC: Ornithine Decarboxylase | H+ + Ornithine -> CO2 + Putrescine | cytosol | 4.1.1.17 | g.2555.peg.217 | -
SPMS: Spermidine Synthase | S-Adenosylmethioninamine + Putrescine -> 5-Methylthioadenosine + H+ + Spermidine | cytosol | 2.5.1.16 | g.2555.peg.1507 or g.2555.peg.559 | -
AGPR: N-acetyl-g-glutamyl-phosphate reductase | 2-acetamido-5-oxopentanoate + NADP+ + phosphate <-> N-acetyl-L-gamma-glutamyl phosphate(3-) + H+ + NADPH | cytosol | 1.2.1.38 | 591001.3.peg.807 | -
ARGN: Arginase | L-argininium(1+) + H2O -> Ornithine + Urea | cytosol | 3.5.3.1 | - | -
G5SADs: L-Glutamate 5-Semialdehyde Dehydratase (Spontaneous) | L-Glutamate 5-semialdehyde -> 1-Pyrroline-5-carboxylate + H2O + H+ | cytosol | - | unknown gene | -